iSyn706 (extrevaro/CYANICA): Peptidoglycan biosynthesis
Organism: an organism or community that the file does not name
9 reactions.

1. UDP-N-acetylmuramoyl-L-alanyl-D-glutamate synthetase (UAMAGS), EC 6.3.2.9
   ATP + D-Glutamate + UDP-N-acetylmuramoyl-L-alanine => H+ + ADP + Phosphate + UDP-N-acetylmuramoyl-L-alanyl-D-glutamate  (cytoplasm)

2. UDP-N-acetylmuramoyl-L-alanyl-D-glutamyl-meso-2,6-diaminopimelate synthetase (UAAGDS), EC 6.3.2.13
   ATP + meso-2,6-Diaminoheptanedioate + UDP-N-acetylmuramoyl-L-alanyl-D-glutamate => H+ + ADP + Phosphate + UDP-N-acetylmuramoyl-L-alanyl-D-gamma-glutamyl-meso-2,6-diaminopimelate  (cytoplasm)

3. UDP-N-acetylmuramoyl-L-alanyl-D-glutamyl-meso-2,6-diaminopimeloyl-D-alanyl-D-alanine synthetase (UGMDDS), EC 6.3.2.10
   ATP + D-Alanyl-D-alanine + UDP-N-acetylmuramoyl-L-alanyl-D-gamma-glutamyl-meso-2,6-diaminopimelate => H+ + ADP + Phosphate + UDP-N-acetylmuramoyl-L-alanyl-D-glutamyl-meso-2,6-diaminopimeloyl-D-alanyl-D-alanine  (cytoplasm)

4. phospho-N-acetylmuramoyl-pentapeptide-transferase (meso-2,6-diaminopimelate) (PAPPT3), EC 2.7.8.13
   Undecaprenyl phosphate + UDP-N-acetylmuramoyl-L-alanyl-D-glutamyl-meso-2,6-diaminopimeloyl-D-alanyl-D-alanine => UMP + Undecaprenyl-diphospho-N-acetylmuramoyl-L-alanyl-D-glutamyl-meso-2,6-diaminopimeloyl-D-alanyl-D-alanine  (cytoplasm)

5. UDP-N-acetylglucosamine-N-acetylmuramyl-(pentapeptide)pyrophosphoryl-undecaprenol N-acetylglucosamine transferase (UAGPT3), EC 2.4.1.227
   Undecaprenyl-diphospho-N-acetylmuramoyl-L-alanyl-D-glutamyl-meso-2,6-diaminopimeloyl-D-alanyl-D-alanine + UDP-N-acetyl-D-glucosamine => H+ + UDP + Undecaprenyl-diphospho-N-acetylmuramoyl-(N-acetylglucosamine)-L-ala-D-glu-meso-2,6-diaminopimeloyl-D-ala-D-ala  (cytoplasm)

6. Peptidoglycan subunit synthesis Synechocystis sp. PCC6803 (PPTGS_Syn)
   Undecaprenyl-diphospho-N-acetylmuramoyl-(N-acetylglucosamine)-L-ala-D-glu-meso-2,6-diaminopimeloyl-D-ala-D-ala => H+ + Peptidoglycan subunit of Synechocystis sp. PCC8603 + Undecaprenyl diphosphate  (cytoplasm)

7. Flypase (PPTGF_Syn)
   Peptidoglycan subunit of Synechocystis sp. PCC8603 [cytoplasm] => Peptidoglycan subunit of Synechocystis sp. PCC8603 [periplasm]

8. undecaprenyl-diphosphatase (UDCPDP)
   H2O + Undecaprenyl diphosphate => H+ + Phosphate + Undecaprenyl phosphate  (cytoplasm)

9. UDP-N-acetylmuramoyl-L-alanyl-D-glutamyl-L-lysyl-D-alanyl-D-alanine synthetase (gamma-glutamate) (UGLDDS2), EC 6.3.2.10
   ATP + D-Alanyl-D-alanine + fdxr-2_2 + UDP-N-acetylmuramoyl-L-alanyl-gamma-D-glutamyl-L-lysine => ADP + Phosphate + fdxo-2_2 + UDP-N-acetylmuramoyl-L-alanyl-gamma-D-glutamyl-L-lysyl-D-alanyl-D-alanine  (cytoplasm)